Histidine metabolism in an organism or community that the file does not name
Subsystem of HOT1A3_Union_nogap_model_SEED_model (wosnat/HOT1A3-model), a genome-scale metabolic model of an organism or community that the file does not name. It holds 22 reactions and 30 genes.
The model file names no subsystems; reactions are grouped by the subsystem or pathway that their identifiers have in BiGG, VMH, KEGG or MetaCyc, so a group may be only a fragment of its pathway.

reaction | equation | compartment | EC | gene rule | PMID
5-Amino-2-oxopentanoate:2-oxoglutarate aminotransferase | 2-Oxoglutarate + L-histidinol-phosphate ⇌ L-Glutamate + imidazole acetol-phosphate | cytosol_0 | 2.6.1.9 | ACZ81_RS12715 or ACZ81_RS16165 or ACZ81_RS11420 | -
N-Formyl-L-glutamate amidohydrolase | H2O + N-Formyl-L-glutamate ⇌ L-Glutamate + Formate | cytosol_0 | 3.5.1.68 | ACZ81_RS12690 | -
N-Formimino-L-glutamate formiminohydrolase | L-Glutamate + Formamide → H2O + N-Formimino-L-glutamate | cytosol_0 | 3.5.3.8 | ACZ81_RS19200 or ACZ81_RS04155 | -
5-Formiminotetrahydrofolate:L-glutamate N-formiminotransferase | L-Glutamate + 5-Formiminotetrahydrofolate ⇌ Tetrahydrofolate + N-Formimino-L-glutamate | cytosol_0 | 2.1.2.5 | ACZ81_RS00095 | -
N carbamyl L glutamate amidohydrolase | CO2 + NH3 + L-Glutamate ⇌ H2O + 2 H+ + N-Carbamyl-L-glutamate | cytosol_0 | 3.5.1.87 | ACZ81_RS07880 | -
N-Formyl-L-aspartate amidohydrolase | H2O + N-Formyl-L-aspartate ⇌ L-Aspartate + Formate | cytosol_0 | 3.5.1.15, 3.5.1.8 | ACZ81_RS14715 | -
1 5 phospho D ribosyl ATP diphosphate phospho alpha D ribosyl transferase | ATP + PRPP → PPi + H+ + Phosphoribosyl-ATP | cytosol_0 | 2.4.2.17 | ACZ81_RS12705 | -
Phosphoribosyl-ATP pyrophosphohydrolase | H2O + Phosphoribosyl-ATP → PPi + 2 H+ + Phosphoribosyl-AMP | cytosol_0 | 3.6.1.31 | ACZ81_RS12740 | -
1-(5-phospho-D-ribosyl)-AMP 1,6-hydrolase | H2O + Phosphoribosyl-AMP ⇌ phosphoribosylformiminoaicar-phosphate | cytosol_0 | 3.5.4.19 | ACZ81_RS12740 | -
N 5 Phospho D ribosylformimino 5 amino 1 5 phospho D ribosyl 4 imidazolecarboxamide ketol isomerase | H+ + phosphoribosylformiminoaicar-phosphate ⇌ phosphoribulosylformimino-AICAR-phosphate | cytosol_0 | 5.3.1.16 | ACZ81_RS12730 | -
Imidazole-glycerol-3-phosphate synthase | L-Glutamine + phosphoribulosylformimino-AICAR-phosphate → L-Glutamate + 2 H+ + D-erythro-imidazol-glycerol-phosphate + AICAR | cytosol_0 | 2.4.2.-, 4.1.3.-, 4.3.2.10 | ACZ81_RS12735 or ACZ81_RS12725 | -
D-erythro-1-(Imidazol-4-yl)glycerol 3-phosphate hydro-lyase | D-erythro-imidazol-glycerol-phosphate → H2O + imidazole acetol-phosphate | cytosol_0 | 4.2.1.19 | ACZ81_RS12720 | -
L-Histidinol-phosphate phosphohydrolase | H2O + L-histidinol-phosphate → Phosphate + L-Histidinol | cytosol_0 | 3.1.3.15 | ACZ81_RS12720 | -
L-Histidinol:NAD+ oxidoreductase | NAD + L-Histidinol ⇌ NADH + H+ + L-Histidinal | cytosol_0 | 1.1.1.23 | ACZ81_RS12710 | -
L-Histidinal:NAD+ oxidoreductase | H2O + NAD + L-Histidinal → NADH + 2 H+ + L-Histidine | cytosol_0 | 1.1.1.23 | ACZ81_RS12710 | -
L histidine ammonia lyase urocanate forming | L-Histidine → NH3 + Urocanate | cytosol_0 | 4.3.1.3 | ACZ81_RS04175 | -
4,5-Dihydro-4-oxo-5-imidazolepropanoate hydro-lyase | H+ + 4-Imidazolone-5-propanoate ⇌ H2O + Urocanate | cytosol_0 | 4.2.1.49 | ACZ81_RS04170 | -
L histidine carboxy lyase histamine forming | H+ + L-Histidine → CO2 + Histamine | cytosol_0 | 4.1.1.22, 4.1.1.28 | ACZ81_RS16725 | -
rxn01551 | Acetyl-CoA + Histamine → CoA + H+ + 4-(beta-Acetylaminoethyl)imidazole | cytosol_0 | 2.3.1.- | ACZ81_RS05380 or ACZ81_RS04785 or ACZ81_RS10455 or ACZ81_RS13925 or ACZ81_RS05590 or ACZ81_RS13790 | -
S adenosyl L methionine L histidine N methyltransferase | S-Adenosyl-homocysteine + H+ + 1-Methylhistidine ⇌ S-Adenosyl-L-methionine + L-Histidine | cytosol_0 | 2.1.1.- | ACZ81_RS08365 or ACZ81_RS13490 | -
4-imidazolone-5-propanoate amidohydrolase | H2O + H+ + 4-Imidazolone-5-propanoate → N-Formimino-L-glutamate | cytosol_0 | 3.5.2.7 | ACZ81_RS04160 | -
Imidazole acetaldehyde:NAD+ oxidoreductase | H2O + NAD + Imidazole acetaldehyde → NADH + 2 H+ + 4-Imidazoleacetate | cytosol_0 | 1.2.1.3 | ACZ81_RS02375 or ACZ81_RS15990 | -